Polyketide sugar unit biosynthesis - Pseudomonas fluorescens Pf0-1
KEGG pathway pfo00523
Organism: Pseudomonas fluorescens Pf0-1 (Prokaryotes > Bacteria > other Gammaproteobacteria > Pseudomonas)
Genes are placed on KEGG's reference pathway by orthology. The organism may not use every step.
Class: Metabolism > Metabolism of terpenoids and polyketides

## dTDP-L-Rha biosynthesis, Glc-1P => dTDP-L-Rha (module M00793, complete in this genome)
Step 1: D-Glucose 1-phosphate => dTDP-glucose. dTTP + D-Glucose 1-phosphate <=> Diphosphate + dTDP-glucose (R02328, EC 2.7.7.24). Catalysed by glucose-1-phosphate thymidylyltransferase: rmlA (Pfl01_0702), rffH (Pfl01_4056).
Step 2: dTDP-glucose => dTDP-4-oxo-6-deoxy-D-glucose. dTDP-glucose <=> dTDP-4-oxo-6-deoxy-D-glucose + H2O (R06513, EC 4.2.1.46). Catalysed by dTDP-glucose 4,6-dehydratase: rffG (Pfl01_0701), rfbB (Pfl01_4058).
Step 3: dTDP-4-oxo-6-deoxy-D-glucose <=> dTDP-4-dehydro-beta-L-rhamnose (R06514, EC 5.1.3.13). Catalysed by dTDP-4-dehydrorhamnose 3,5-epimerase: Pfl01_1512, rmlC (Pfl01_0289).
Step 4: dTDP-4-dehydro-beta-L-rhamnose => dTDP-L-rhamnose. dTDP-L-rhamnose + NADP+ <=> dTDP-4-dehydro-beta-L-rhamnose + NADPH + H+ (R02777, EC 1.1.1.133). Catalysed by dTDP-4-dehydrorhamnose reductase: rfbD (Pfl01_4057), Pfl01_5031.

## Compounds on the reference map, across all species
D-Glucose 1-phosphate; dTDP-4-dehydro-beta-L-rhamnose; dTDP-glucose; dTDP-6-deoxy-beta-L-talose; dTDP-L-rhamnose; dTDP-4-amino-4,6-dideoxy-D-glucose; dTDP-D-glucuronate; dTDP-3,4-dioxo-2,6-dideoxy-D-glucose; dTDP-D-fucose; dTDP-4-dimethylamino-4,6-dideoxy-5-C-methyl-D-allose; dTDP-4-oxo-5-C-methyl-L-rhamnose; dTDP-4-amino-4,6-dideoxy-5-C-methyl-D-allose; dTDP-4-oxo-6-deoxy-D-glucose; dTDP-3-oxo-6-deoxy-D-glucose; dTDP-3-oxo-4,6-dideoxy-D-glucose; dTDP-3-amino-3,4,6-trideoxy-D-glucose; dTDP-D-desosamine; dTDP-6-deoxy-D-allose; dTDP-3-methyl-4-oxo-2,6-dideoxy-L-allose; dTDP-L-mycarose; Maltol; dTDP-L-megosamine; dTDP-L-olivose; dTDP-L-oleandrose; dTDP-4-oxo-2,6-dideoxy-D-glucose; dTDP-3-amino-3,6-dideoxy-D-glucose; dTDP-4-oxo-6-deoxy-D-allose; dTDP-4-oxo-2,6-dideoxy-L-mannose; dTDP-4-oxo-2,6-dideoxy-D-allose; dTDP-D-mycaminose; dTDP-3-amino-2,3,6-trideoxy-4-keto-D-glucose; dTDP-5-dimethyl-L-lyxose; dTDP-3-oxo-2,6-dideoxy-D-glucose; dTDP-2,6-dideoxy-D-kanosamine; dTDP-D-angolosamine; dTDP-4-oxo-2,3,6-trideoxy-D-glucose; dTDP-4-amino-2,3,4,6-tetradeoxy-D-glucose; dTDP-D-forosamine; dTDP-3-methyl-4-oxo-2,6-dideoxy-D-glucose; dTDP-3-amino-3,6-dideoxy-alpha-D-galactopyranose; dTDP-3-dimethylamino-3,6-dideoxy-alpha-D-galactopyranose; dTDP-3-dehydro-6-deoxy-alpha-D-galactopyranose; dTDP-3-acetamido-3,6-dideoxy-alpha-D-galactopyranose; dTDP-alpha-D-fucofuranose; dTDP-3-O-methyl-4-oxo-2,6-dideoxy-L-mannose; dTDP-3-N,N-dimethylamino-2,3,6-trideoxy-4-keto-D-glucose; dTDP-3-N,N-dimethylamino-4-oxo-2,3,6-trideoxy-L-allose; dTDP-4-hydroxyamino-4,6-dideoxy-alpha-D-glucose; dTDP-4-deoxy-4-thio-alpha-D-digitoxose; dTDP-3-O-methyl-beta-L-rhamnose; dTDP-4-oxo-alpha-D-xylose; dTDP-4-oxo-2-deoxy-alpha-D-pentos-2-ene; dTDP-4-oxo-2-deoxy-beta-L-xylose; dTDP-4-amino-2,4-dideoxy-beta-L-xylose; dTDP-4-methylamino-2,4-dideoxy-beta-L-xylose; dTDP-4-ethylamino-3-O-methyl-2,4-dideoxy-L-threo-pentopyranose; dTDP-3-methyl-4-oxo-alpha-D-ribopyranose; dTDP-madurosamine

## Modules complete in this genome
  dTDP-L-Rha biosynthesis, Glc-1P => dTDP-L-Rha (M00793)

## Related pathways
  Novobiocin biosynthesis; Amino sugar and nucleotide sugar metabolism; Streptomycin biosynthesis
